SRR9205810.asm1 (Gibbons-Lab/2021_microbiome_course_data): Nucleotides
Organism: an organism or community that the file does not name
5 reactions and 2 genes.
The model file names no subsystems; reactions are grouped by the subsystem or pathway that their identifiers have in BiGG, VMH, KEGG or MetaCyc, so a group may be only a fragment of its pathway.

reaction | equation | compartment | EC | gene rule | PMID
Adenylate kinase (d form) | DAMP + DATP <-> 2 DADP | cytosol | - | k141_46_9 | -
3'-Phospho-5'-adenylyl sulfate 3'-phosphohydrolase | H2O + 3'-Phosphoadenylyl sulfate -> Adenosine 5'-phosphosulfate + Phosphate | cytosol | 3.1.3.7 | k141_13_121 | -
Adenylate kinase | CMP + CTP <-> 2 CDP | cytosol | - | k141_46_9 | -
Adenylate kinase | CTP + DCMP <-> CDP + DCDP | cytosol | - | k141_46_9 | -
Sulfate adenylyltransferase | ATP + H+ + Sulfate -> Adenosine 5'-phosphosulfate + Diphosphate | cytosol | 2.7.7.4 | - | -

Genes: k141_46_9, k141_13_121